AGORA2 Cutibacterium acnes HL099PA1: Nucleotide interconversion
Organism: Cutibacterium acnes HL099PA1
72 reactions and 47 genes.

1. 2,3-Cyclic UMP 3-nucleotidohydrolase (23PDE2), EC 3.1.4.16
   2,3-cyclic UMP(1-) + H2O → 3-UMP(2-) + H+  (cytosol)
   Genes: HMPREF9343_RS07325

2. 2,3-Cyclic CMP 3-nucleotidohydrolase (23PDE4), EC 3.1.4.16
   2,3-Cyclic CMP + H2O → 3-cmp + H+  (cytosol)
   Genes: HMPREF9343_RS07325

3. 2,3-Cyclic AMP 3-nucleotidohydrolase (23PDE7), EC 3.1.4.16
   2,3-Cyclic AMP + H2O → 3-AMP(2-) + H+  (cytosol)
   Genes: HMPREF9343_RS07325

4. 2,3-Cyclic GMP 3-nucleotidohydrolase (23PDE9), EC 3.1.4.16
   2,3-Cyclic GMP + H2O → 3-GMP + H+  (cytosol)
   Genes: HMPREF9343_RS07325

5. Adenylate Kinase (ADK1), EC 2.7.4.3
   AMP + ATP ⇌ 2 ADP  (cytosol)
   Genes: 765063.3.904_17.peg

6. Adentylate Kinase (GTP) (ADK3), EC 2.7.4.10, 2.7.4.4
   AMP + GTP ⇌ ADP + GDP  (cytosol)
   Genes: 765063.3.904_17.peg

7. Adenylate Cyclase (ADNCYC), EC 4.6.1.1
   ATP → 3,5-cyclic AMP(1-) + Diphosphate  (cytosol)
   Genes: HMPREF9343_RS00120 or HMPREF9343_RS00120

8. ADPribose Diphosphatase (ADPRDP), EC 3.6.1.13
   ADPribose + H2O → AMP + 2 H+ + alpha-D-Ribose 5-phosphate  (cytosol)
   Genes: WP_002516495.1 or HMPREF9343_RS07895

9. Adenylosuccinate Synthase (ADSS), EC 6.3.4.4
   L-aspartate + GTP + IMP → N6-(1,2-Dicarboxyethyl)-AMP + GDP + 2 H+ + phosphate  (cytosol)
   Genes: 765063.3.144.peg

10. 3, 5-Bisphosphate Nucleotidase (BPNT), EC 3.1.3.7, 3.1.3.97
   H2O + adenosine 3,5-bismonophosphate(4-) → AMP + phosphate  (cytosol)

11. ATPcytidine 5-Phosphotransferase (CYTDK1), EC 2.7.1.213, 2.7.1.48
   ATP + Cytidine → ADP + CMP + H+  (cytosol)
   Genes: WP_002515978.1

12. cytidine kinase (GTP) (CYTDK2), EC 2.7.1.213, 2.7.1.48
   Cytidine + GTP → CMP + GDP + H+  (cytosol)
   Genes: WP_002515978.1

13. Cytidylate Kinase (CMP) (CYTK1), EC 2.7.4.14, 2.7.4.25
   ATP + CMP ⇌ ADP + CDP  (cytosol)
   Genes: WP_002516760.1 or HMPREF9343_RS05860

14. adenylate kinase (CTP) (ADK5)
   AMP + CTP ⇌ ADP + CDP  (cytosol)
   Genes: 765063.3.904_17.peg

15. Nucleoside-Diphosphate Kinase (ATP:CDP) (NDPK3), EC 2.7.4.6
   ATP + CDP ⇌ ADP + CTP  (cytosol)
   Genes: HMPREF9343_RS04035 or WP_002515614.1

16. ribonucleoside-triphosphate reductase (CTP) (RNTR3), EC 1.17.4.2
   CTP + Reduced thioredoxin → dCTP + H2O + Oxidized thioredoxin  (cytosol)
   Genes: HMPREF9343_RS10435

17. adenylate kinase (dCTP) (ADK8)
   AMP + dCTP ⇌ ADP + dCDP  (cytosol)
   Genes: 765063.3.904_17.peg

18. Cytidylate Kinase (dCMP) (CYTK2), EC 2.7.4.13, 2.7.4.14, 2.7.4.25
   ATP + dCMP ⇌ ADP + dCDP  (cytosol)
   Genes: HMPREF9343_RS05860 or WP_002516760.1

19. Nucleoside-Diphosphate Kinase (ATP:dCDP) (NDPK7), EC 2.7.4.6
   ATP + dCDP ⇌ ADP + dCTP  (cytosol)
   Genes: HMPREF9343_RS04035 or WP_002515614.1

20. Ribonucleoside-Diphosphate Reductase (CDP) (RNDR3), EC 1.17.4.1
   CDP + Reduced thioredoxin → dCDP + H2O + Oxidized thioredoxin  (cytosol)
   Genes: HMPREF9343_RS10515 or HMPREF9343_RS10520

21. Deoxyguanylate Kinase (dGMP:ATP) (DGK1), EC 2.7.4.12, 2.7.4.13, 2.7.4.8
   ATP + dGMP ⇌ ADP + dGDP  (cytosol)
   Genes: (WP_002516820.1 or HMPREF9343_RS05765) or (WP_002516820.1 or HMPREF9343_RS05765)

22. adenylate kinase (dGTP) (ADK9)
   AMP + dGTP ⇌ ADP + dGDP  (cytosol)
   Genes: 765063.3.904_17.peg

23. Nucleoside-Diphosphate Kinase (ATP:dGDP) (NDPK5), EC 2.7.4.6
   ATP + dGDP ⇌ ADP + dGTP  (cytosol)
   Genes: HMPREF9343_RS04035 or WP_002515614.1

24. Nucleoside triphosphate tripolyhydrolase (NTPTP1), EC 3.1.5.1
   dGTP + H2O → Deoxyguanosine + triphosphate(5-)  (cytosol)
   Genes: WP_002520457.1

25. adenylate kinase (Inorganic triphosphate) (ADK2), EC 2.7.4.3
   AMP + triphosphate(5-) ⇌ ADP + Diphosphate  (cytosol)
   Genes: WP_002515951.1 or HMPREF9343_RS07490

26. Deoxyuridine Kinase (ATP:Deoxyuridine) (DURIK1), EC 2.7.1.145, 2.7.1.21
   ATP + Deoxyuridine → ADP + dUMP + H+  (cytosol)
   Genes: WP_002518996.1 or HMPREF9343_RS05065

27. Thymidylate Synthase (TMDS), EC 2.1.1.45
   dUMP + 5,10-Methylenetetrahydrofolate → 7,8-Dihydrofolate + dTMP  (cytosol)
   Genes: 765063.3.1169_20.peg

28. DTMP Kinase (DTMPK), EC 2.7.4.12, 2.7.4.13, 2.7.4.9
   ATP + dTMP → ADP + dTDP  (cytosol)
   Genes: HMPREF9343_RS06915 or WP_002517149.1

29. adenylate kinase (dTTP) (ADK10)
   AMP + dTTP ⇌ ADP + dTDP  (cytosol)
   Genes: 765063.3.904_17.peg

30. Nucleoside-Diphosphate Kinase (ATP:dTDP) (NDPK4), EC 2.7.4.6
   ATP + dTDP ⇌ ADP + dTTP  (cytosol)
   Genes: HMPREF9343_RS04035 or WP_002515614.1

31. ATP:dUMP Phosphotransferase (URIDK3), EC 3.2.1.18
   ATP + dUMP ⇌ ADP + dUDP  (cytosol)
   Genes: (WP_002516820.1 or HMPREF9343_RS05765) or WP_002517149.1

32. adenylate kinase (dUTP) (ADK11)
   AMP + dUTP ⇌ ADP + dUDP  (cytosol)
   Genes: 765063.3.904_17.peg

33. Nucleoside-Diphosphate Kinase (ATP:dUDP) (NDPK6), EC 2.7.4.6
   ATP + dUDP ⇌ ADP + dUTP  (cytosol)
   Genes: HMPREF9343_RS04035 or WP_002515614.1

34. Deoxyuridine Phosphorylase (DURIPP), EC 2.4.2.1, 2.4.2.2, 2.4.2.3, 2.4.2.4
   Deoxyuridine + phosphate ⇌ 2-Deoxy-D-ribose 1-phosphate + uracil  (cytosol)
   Genes: HMPREF9343_RS06555 or WP_002519602.1

35. IMP Dehydrogenase (IMPD), EC 1.1.1.205
   H2O + IMP + NAD+ → H+ + NADH + Xanthosine 5-phosphate  (cytosol)
   Genes: 765063.3.832_19.peg

36. GMP Synthase (GMPS2), EC 6.3.5.2
   ATP + L-glutamine + H2O + Xanthosine 5-phosphate → AMP + L-glutamate + GMP + 2 H+ + Diphosphate  (cytosol)
   Genes: 765063.3.1763_17.peg or 765063.3.836_18.peg or 765063.3.837_17.peg

37. Guanylate Kinase (GMP:ATP) (GK1), EC 2.7.4.8
   ATP + GMP ⇌ ADP + GDP  (cytosol)
   Genes: (HMPREF9343_RS05765 or WP_002516820.1) or (HMPREF9343_RS05765 or WP_002516820.1)

38. guanylate kinase (GMPdATP) (GK2), EC 2.7.4.8
   dATP + GMP ⇌ dADP + GDP  (cytosol)
   Genes: WP_002516820.1 or HMPREF9343_RS05765

39. adenylate kinase (dATP) (ADK7)
   AMP + dATP ⇌ ADP + dADP  (cytosol)
   Genes: 765063.3.904_17.peg

40. Nucleoside-Diphosphate Kinase (ATP:dADP) (NDPK8), EC 2.7.4.6
   ATP + dADP ⇌ ADP + dATP  (cytosol)
   Genes: HMPREF9343_RS04035 or WP_002515614.1

41. ATP:AMP Phosphotransferase Ec:2.7.4.11 (r0345)
   ATP + dAMP(2-) ⇌ ADP + dADP  (cytosol)
   Genes: WP_002515951.1 or HMPREF9343_RS07490

42. 5-Nucleotidase (GMP) (NTD9), EC 3.1.3.5
   GMP + H2O → Guanosine + phosphate  (cytosol)
   Genes: HMPREF9343_RS10640 or HMPREF9343_RS10635 or HMPREF9343_RS10630

43. Guanosine ribohydrolase (GNNUC), EC 3.2.2.1
   Guanosine + H2O → Guanine + D-ribose  (cytosol)
   Genes: HMPREF9343_RS10730 or WP_002519490.1

44. Guanosine Aminohydrolase (r1384), EC 3.5.4.15
   Guanosine + H2O + H+ ⇌ Ammonium + xanthosine  (cytosol)
   Genes: HMPREF9343_RS05450 or WP_002520514.1

45. Purine-Nucleoside Phosphorylase (Xanthosine) (PUNP7), EC 2.4.2.-, 2.4.2.1
   phosphate + xanthosine ⇌ alpha-D-Ribose 1-phosphate + Xanthine  (cytosol)
   Genes: HMPREF9343_RS06555 or WP_002519602.1

46. Purine-Nucleoside Phosphorylase (Adenosine) (PUNP1), EC 2.4.2.1
   Adenosine + phosphate ⇌ Adenine + alpha-D-Ribose 1-phosphate  (cytosol)
   Genes: HMPREF9343_RS06555 or WP_002519602.1

47. Xanthosine hydrolase (XTSNH), EC 3.2.2.8
   H2O + xanthosine → D-ribose + Xanthine  (cytosol)
   Genes: WP_002519490.1 or HMPREF9343_RS10730

48. 5-Nucleotidase (XMP) (NTD10), EC 3.1.3.5
   H2O + Xanthosine 5-phosphate → phosphate + xanthosine  (cytosol)
   Genes: HMPREF9343_RS10630 or HMPREF9343_RS10635 or HMPREF9343_RS10640

49. Inosine hydrolase (INSH), EC 3.2.2.8
   H2O + Inosine → Hypoxanthine + D-ribose  (cytosol)
   Genes: HMPREF9343_RS10730 or WP_002519490.1

50. Nucleoside-Diphosphate Kinase (ATP:GDP) (NDPK1), EC 2.7.4.6
   ATP + GDP ⇌ ADP + GTP  (cytosol)
   Genes: HMPREF9343_RS04035 or WP_002515614.1

51. Nucleoside-Diphosphate Kinase (ATP:DIDP) (NDPK10), EC 2.7.4.6
   ATP + dIDP ⇌ ADP + dITP(4-)  (cytosol)
   Genes: WP_002515614.1

52. Nucleoside-Diphosphate Kinase (ATP:UDP) (NDPK2), EC 2.7.4.6
   ATP + UDP ⇌ ADP + UTP  (cytosol)
   Genes: 765063.3.1651_16.peg

53. CTP Synthase (NH3) (CTPS1), EC 6.3.4.2
   ATP + Ammonium + UTP → ADP + CTP + 2 H+ + phosphate  (cytosol)
   Genes: HMPREF9343_RS07890 or (HMPREF9343_RS10095 or WP_002516335.1)

54. UTPcytidine 5-phosphotransferase (CYTDK4), EC 2.7.1.48
   Cytidine + UTP → CMP + H+ + UDP  (cytosol)
   Genes: WP_002515978.1

55. ribonucleoside-triphosphate reductase (UTP) (RNTR4), EC 1.17.4.2
   Reduced thioredoxin + UTP → dUTP + H2O + Oxidized thioredoxin  (cytosol)
   Genes: HMPREF9343_RS10435

56. Uridine triphosphate:AMP phosphotransferase (UTPATPT), EC 2.7.4.10
   AMP + UTP ⇌ ADP + UDP  (cytosol)
   Genes: 765063.3.904_17.peg

57. ATP:nucleoside-phosphate phosphotransferase (NPPH)
   ATP + Nucleoside phosphate ⇌ ADP + Nucleoside diphosphate  (cytosol)
   Genes: HMPREF9343_RS05765 or WP_002516820.1

58. 5-Nucleotidase (dAMP) (NTD6), EC 3.1.3.5, 3.1.3.89
   dAMP(2-) + H2O → 2-deoxyadenosine + phosphate  (cytosol)
   Genes: HMPREF9343_RS10635 or HMPREF9343_RS10630 or HMPREF9343_RS10640

59. Deoxyadenosine Deaminase (DADA), EC 3.5.4.4
   2-deoxyadenosine + H2O + H+ → Deoxyinosine + Ammonium  (cytosol)
   Genes: WP_002519568.1 or HMPREF9343_RS08340

60. 5-Nucleotidase (AMP) (NTD7), EC 3.1.3.5
   AMP + H2O → Adenosine + phosphate  (cytosol)
   Genes: HMPREF9343_RS10640 or HMPREF9343_RS10635 or HMPREF9343_RS10630

61. Adenosine Kinase (ADNK1), EC 2.7.1.20, 2.7.1.74
   Adenosine + ATP → ADP + AMP + H+  (cytosol)
   Genes: HMPREF9343_RS03875 or WP_002519108.1

62. 5-Nucleotidase (dGMP) (NTD8), EC 3.1.3.5, 3.1.3.89
   dGMP + H2O → Deoxyguanosine + phosphate  (cytosol)
   Genes: HMPREF9343_RS10640 or HMPREF9343_RS10635 or HMPREF9343_RS10630

63. Ribonucleoside-Diphosphate Reductase (ADP) (RNDR1), EC 1.17.4.1
   ADP + Reduced thioredoxin → dADP + H2O + Oxidized thioredoxin  (cytosol)
   Genes: HMPREF9343_RS10515 or HMPREF9343_RS10520

64. Ribonucleoside-Diphosphate Reductase (GDP) (RNDR2), EC 1.17.4.1
   GDP + Reduced thioredoxin → dGDP + H2O + Oxidized thioredoxin  (cytosol)
   Genes: HMPREF9343_RS10515 or HMPREF9343_RS10520

65. Ribonucleoside-Diphosphate Reductase (UDP) (RNDR4), EC 1.17.4.1
   Reduced thioredoxin + UDP → dUDP + H2O + Oxidized thioredoxin  (cytosol)
   Genes: HMPREF9343_RS10515 or HMPREF9343_RS10520

66. ribonucleoside-triphosphate reductase (ATP) (RNTR1), EC 1.17.4.2
   ATP + Reduced thioredoxin → dATP + H2O + Oxidized thioredoxin  (cytosol)
   Genes: HMPREF9343_RS10435

67. ribonucleoside-triphosphate reductase (GTP) (RNTR2), EC 1.17.4.2
   GTP + Reduced thioredoxin → dGTP + H2O + Oxidized thioredoxin  (cytosol)
   Genes: HMPREF9343_RS10435

68. Sulfate Adenylyltransferase (SADT), EC 2.7.7.4
   ATP + H+ + sulfate → 5-adenylyl sulfate(2-) + Diphosphate  (cytosol)
   Genes: 765063.3.598_11.peg or 765063.3.600_4.peg

69. Thymidine Kinase (ATP:Thymidine) (TMDK1), EC 2.7.1.145, 2.7.1.21
   ATP + Thymidine → ADP + dTMP + H+  (cytosol)
   Genes: WP_002518996.1 or HMPREF9343_RS05065

70. UMP Kinase (UMPK), EC 2.7.4.14, 2.7.4.22, 2.7.4.4
   ATP + UMP ⇌ ADP + UDP  (cytosol)
   Genes: (HMPREF9343_RS07490 or WP_002515951.1) or (HMPREF9343_RS05765 or WP_002516820.1)

71. ITPcytidine 5-phosphotransferase (CYTDK3), EC 2.7.4.14
   Cytidine + ITP(3-) → CMP + H+ + IDP(3-)  (cytosol)
   Genes: WP_002516760.1 or HMPREF9343_RS05860

72. Nucleoside-Diphosphate Kinase (ATP:IDP) (NDPK9), EC 2.7.4.6
   ATP + IDP(3-) ⇌ ADP + ITP(3-)  (cytosol)
   Genes: HMPREF9343_RS04035 or WP_002515614.1